One subsystem of Path2Models BMID000000141921, a genome-scale metabolic model of Butyrivibrio proteoclasticus (strain ATCC 51982 / DSM 14932 / B316): 2 reactions and 3 genes.
The model assigns no subsystems; reactions are grouped by the KEGG pathway of their KEGG reaction, so a group may be only a fragment of its pathway. Arrows are two-way because the pipeline did not curate directions.

1. ATP:D-glucose 6-phosphotransferase, EC 2.7.1.1, 2.7.1.2
   H(+) + beta-D-glucose 6-phosphate(2-) + ADP <-> ATP + D-glucopyranose  (intracellular)
   Genes: bpr_I0100 or bpr_III021

2. FMNH2:NAD+ oxidoreductase, EC 1.5.1.-, 1.5.1.29, 1.5.1.39, 1.5.1.41, 1.5.1.42
   2 H(+) + NADH(2-) + flavin mononucleotide <-> FMNH2 + NAD(+)  (intracellular)
   Genes: MetaCyc_GHKV_761_MONOMER

Genes: bpr_I0100, bpr_III021, MetaCyc_GHKV_761_MONOMER

Subsystem: Butirosin and neomycin biosynthesis